MetaCyc:L-homoserine biosynthesis in Arabidopsis thaliana
Subsystem of Model Exported from COBRA Toolbox (emilpaulitz/PCM), a genome-scale metabolic model of Arabidopsis thaliana. It holds 7 reactions and 5 genes.

- Adenosine 5-triphosphate + Aspartate + 82.9196 prot_Q9SA18 → Adenosine 5-diphosphate + Aspartyl-4-phosphate in the chloroplast. ATP:L-aspartate 4-phosphotransferase (EC 2.7.2.4), encoded by AK-HSDH I [At1g31230].
- NADPH + H+, proton + Aspartyl-4-phosphate + 0.0306794 prot_standard → NADP+ + Orthophosphate + Aspartate 4-semialdehyde in the chloroplast. L-Aspartate-4-semialdehyde:NADP+ oxidoreductase (phosphorylating) (reversible) (EC 1.2.1.11), no gene assigned.
- NADP+ + Orthophosphate + Aspartate 4-semialdehyde + 0.306794 prot_standard → NADPH + H+, proton + Aspartyl-4-phosphate in the chloroplast. L-Aspartate-4-semialdehyde:NADP+ oxidoreductase (phosphorylating) (EC 1.2.1.11), no gene assigned.
- Adenosine 5-triphosphate + Aspartate + 51.0644 prot_Q9S702 → Adenosine 5-diphosphate + Aspartyl-4-phosphate in the chloroplast. ATP:L-aspartate 4-phosphotransferase (EC 2.7.2.4), encoded by AK3 [At3g02020].
- Adenosine 5-triphosphate + Aspartate + 83.6253 prot_O81852 → Adenosine 5-diphosphate + Aspartyl-4-phosphate in the chloroplast. ATP:L-aspartate 4-phosphotransferase (EC 2.7.2.4), encoded by AK-HSDH II [At4g19710].
- Adenosine 5-triphosphate + Aspartate + 51.967 prot_Q9LYU8 → Adenosine 5-diphosphate + Aspartyl-4-phosphate in the chloroplast. ATP:L-aspartate 4-phosphotransferase (EC 2.7.2.4), encoded by AK-LYS1 [At5g13280].
- Adenosine 5-triphosphate + Aspartate + 0.497206 prot_O23653 → Adenosine 5-diphosphate + Aspartyl-4-phosphate in the chloroplast. ATP:L-aspartate 4-phosphotransferase (EC 2.7.2.4), encoded by CARAB-AK-LYS [At5g14060].